SRR9274592.asm1 (Gibbons-Lab/2021_microbiome_course_data): Glutamate metabolism
Organism: an organism or community that the file does not name
8 reactions and 16 genes.
The model file names no subsystems; reactions are grouped by the subsystem or pathway that their identifiers have in BiGG, VMH, KEGG or MetaCyc, so a group may be only a fragment of its pathway.

1. Glutaminase, EC 1.4.1.13, 1.4.7.1, 3.5.1.2, 3.5.1.38, 4.3.3.6, 6.3.4.2, 6.3.5.2, 6.3.5.4, 6.3.5.5
   L-Glutamine + H2O -> L-Glutamate + Ammonium  (periplasm)
   Genes: k141_127_70 or k141_95_80

2. Glutamine synthetase, EC 6.3.1.2
   ATP + L-Glutamate + Ammonium -> ADP + L-Glutamine + H+ + Phosphate  (cytosol)
   Genes: k141_148_56

3. Glutaminase, EC 1.4.1.13, 1.4.7.1, 3.5.1.2, 3.5.1.38, 4.3.3.6, 6.3.4.2, 6.3.5.2, 6.3.5.4, 6.3.5.5
   L-Glutamine + H2O -> L-Glutamate + Ammonium  (cytosol)
   Genes: k141_127_70 or k141_22_110 or k141_22_67 or k141_39_57 or k141_61_173 or k141_95_46 or k141_95_47 or k141_95_74

4. Glutamate Decarboxylase, EC 4.1.1.15
   L-Glutamate + H+ -> 4-Aminobutanoate + CO2  (cytosol)
   Genes: k141_61_172 or k141_88_16

5. Glutamate dehydrogenase  NAD, EC 1.4.1.2, 1.4.1.3, 1.4.1.4
   L-Glutamate + H2O + NAD+ <-> 2-Oxoglutarate + H+ + NADH + Ammonium  (cytosol)
   Genes: k141_75_10

6. Glutamate dehydrogenase (NADP), EC 1.4.1.13, 1.4.1.3, 1.4.1.4
   L-Glutamate + H2O + NADP+ <-> 2-Oxoglutarate + H+ + NADPH + Ammonium  (cytosol)
   Genes: k141_75_10 or (k141_22_110 and k141_95_50)

7. Glutamate synthase  NADH2, EC 1.4.1.14
   2-Oxoglutarate + L-Glutamine + H+ + NADH -> 2 L-Glutamate + NAD+  (cytosol)
   Genes: k141_20_47 or k141_22_110 or k141_95_50 or (k141_95_50 and k141_95_51)

8. Glutamate synthase (NADPH), EC 1.4.1.13
   2-Oxoglutarate + L-Glutamine + H+ + NADPH -> 2 L-Glutamate + NADP+  (cytosol)
   Genes: k141_20_47 or k141_22_110 or k141_95_50 or (k141_22_110 and k141_95_50) or (k141_95_50 and k141_95_51)